One subsystem of ecModel (SysBioChalmers/EnzymeConstrained_humanModels), a genome-scale metabolic model of Homo sapiens: 608 reactions and 67 genes (part 4 of 4).
The model file names no subsystems; reactions are grouped by the subsystem or pathway that their identifiers have in BiGG, VMH, KEGG or MetaCyc, so a group may be only a fragment of its pathway.

481. Transport of 3-Hydroxy Trans7, 10-Hexadecadienoylcoa from Mitochondria into Cytosol
   3-Hydroxy Trans7,10-Hexadecadienoyl Coenzyme A [mitochondria] → 3-Hydroxy Trans7,10-Hexadecadienoyl Coenzyme A [cytosol]
   Genes: DBI

482. Transport of 3-Hydroxy Trans7, 10-Hexadecadienoylcoa from Mitochondria into Cytosol (reversible)
   3-Hydroxy Trans7,10-Hexadecadienoyl Coenzyme A [cytosol] → 3-Hydroxy Trans7,10-Hexadecadienoyl Coenzyme A [mitochondria]
   Genes: DBI

483. Production of 3-Hydroxy Hexadecadienoyl Carnitine (arm)
   L-carnitine + 3-Hydroxy Trans7,10-Hexadecadienoyl Coenzyme A → pmet_C162OHc  (cytosol)
   Genes: CPT1A or CPT1C or CPT1B

484. Transport of Decanoate (N-C10:0) into the E.R. by Diffusion
   decanoic acid [cytosol] → decanoic acid [endoplasmic reticulum]

485. Transport of Decanoate (N-C10:0) into the E.R. by Diffusion (reversible)
   decanoic acid [endoplasmic reticulum] → decanoic acid [cytosol]

486. Fatty Acid Omega Oxidation (Mc10->W-Ohmc10), Endoplasmatic Reticulum (arm)
   H+ + NADPH + O2 + decanoic acid → pmet_FAOXMC10OHMC10r  (endoplasmic reticulum)
   Genes: CYP4F2 or CYP4F3

487. Transport of Glutaryl Coenzyme A from Mitochondria into Cytosol
   glutaryl-CoA [mitochondria] → glutaryl-CoA [cytosol]
   Genes: DBI

488. Transport of Glutaryl Coenzyme A from Mitochondria into Cytosol (reversible)
   glutaryl-CoA [cytosol] → glutaryl-CoA [mitochondria]
   Genes: DBI

489. Production of Glutaryl Carnitine (arm)
   H+ + L-carnitine + glutaryl-CoA → pmet_FAOXC5C5DCc  (cytosol)
   Genes: CPT1A or CPT1C or CPT1B

490. Transport of (S)-3-Hydroxydecanoyl Coenzyme A from Mitochondria into the Cytosol
   (S)-hydroxydecanoyl-CoA [mitochondria] → (S)-hydroxydecanoyl-CoA [cytosol]
   Genes: DBI

491. Transport of (S)-3-Hydroxydecanoyl Coenzyme A from Mitochondria into the Cytosol (reversible)
   (S)-hydroxydecanoyl-CoA [cytosol] → (S)-hydroxydecanoyl-CoA [mitochondria]
   Genes: DBI

492. Production of 3-Ohdecanoylcarnitinec (arm)
   L-carnitine + (S)-hydroxydecanoyl-CoA → pmet_C10OHc  (cytosol)
   Genes: CPT1A or CPT1C or CPT1B

493. Transport of (S)-3-Hydroxydodecanoyl Coenzyme A from Mitochondria into the Cytosol
   (S)-3-hydroxydodecanoyl-CoA [mitochondria] → (S)-3-hydroxydodecanoyl-CoA [cytosol]
   Genes: DBI

494. Transport of (S)-3-Hydroxydodecanoyl Coenzyme A from Mitochondria into the Cytosol (reversible)
   (S)-3-hydroxydodecanoyl-CoA [cytosol] → (S)-3-hydroxydodecanoyl-CoA [mitochondria]
   Genes: DBI

495. Production of 3-Ohdodecanoylcarnitinec (arm)
   L-carnitine + (S)-3-hydroxydodecanoyl-CoA → pmet_C12OHc  (cytosol)
   Genes: CPT1A or CPT1C or CPT1B

496. Transport of 3-Hydroxyhexadecanoylcoa from Mitochondria into the Cytosol
   3-Hydroxyhexadecanoyl Coenzyme A [mitochondria] → 3-Hydroxyhexadecanoyl Coenzyme A [cytosol]
   Genes: DBI

497. Transport of 3-Hydroxyhexadecanoylcoa from Mitochondria into the Cytosol (reversible)
   3-Hydroxyhexadecanoyl Coenzyme A [cytosol] → 3-Hydroxyhexadecanoyl Coenzyme A [mitochondria]
   Genes: DBI

498. Production of 3-Hydroxyhexadecanoylcarnitinec (arm)
   L-carnitine + 3-Hydroxyhexadecanoyl Coenzyme A → pmet_C16OHc  (cytosol)
   Genes: CPT1A or CPT1C or CPT1B

499. Transport of 3-Hydroxyhexadecenoylcoa from Mitochondria into the Cytosol
   3-Hydroxyhexadecenoyl Coenzyme A [mitochondria] → 3-Hydroxyhexadecenoyl Coenzyme A [cytosol]
   Genes: DBI

500. Transport of 3-Hydroxyhexadecenoylcoa from Mitochondria into the Cytosol (reversible)
   3-Hydroxyhexadecenoyl Coenzyme A [cytosol] → 3-Hydroxyhexadecenoyl Coenzyme A [mitochondria]
   Genes: DBI

501. Production of 3-Hydroxyhexadecenoylcarnitine (arm)
   L-carnitine + 3-Hydroxyhexadecenoyl Coenzyme A → pmet_C161OHc  (cytosol)
   Genes: CPT1A or CPT1C or CPT1B

502. Transport of Hexadecanedioc Acid by Diffusion
   Hexadecanediocacid [cytosol] → Hexadecanediocacid [endoplasmic reticulum]

503. Transport of Hexadecanedioc Acid by Diffusion (reversible)
   Hexadecanediocacid [endoplasmic reticulum] → Hexadecanediocacid [cytosol]

504. Fatty Acid Activation (C16Dc), Endoplasmatic Reticulum (No1)
   ATP [endoplasmic reticulum] + CoA [endoplasmic reticulum] + Hexadecanediocacid [endoplasmic reticulum] + 0.00957854 prot_Q9ULC5 [extracellular] → AMP [endoplasmic reticulum] + PPi [endoplasmic reticulum] + Hexadecanedioyl Coenzyme A [endoplasmic reticulum]
   Genes: ACSL5

505. Transport of Hexadecanedioyl Coa
   Hexadecanedioyl Coenzyme A [endoplasmic reticulum] → Hexadecanedioyl Coenzyme A [cytosol]
   Genes: DBI

506. Transport of Hexadecanedioyl Coa (reversible)
   Hexadecanedioyl Coenzyme A [cytosol] → Hexadecanedioyl Coenzyme A [endoplasmic reticulum]
   Genes: DBI

507. Transport of Hexadecanedioyl Coa
   Hexadecanedioyl Coenzyme A [endoplasmic reticulum] → Hexadecanedioyl Coenzyme A [peroxisome]
   Genes: DBI

508. Fatty Acid Beta Oxidation (C16Dc->C14Dc), Peroxisomal (arm)
   CoA + H2O + NAD+ + O2 + Hexadecanedioyl Coenzyme A → pmet_FAOXC16DCC14DCx  (peroxisome)
   Genes: ACAA1 or EHHADH or HSD17B4 or ACOX1

509. Production of Hexadecanedioylcarnitine (arm)
   L-carnitine + Hexadecanedioyl Coenzyme A → pmet_C16DCc  (cytosol)
   Genes: CPT1A or CPT1C or CPT1B

510. Transport of 3-Hydroxyisovalerylcoa from Mitochondria into the Cytosol
   3-Hydroxyisovaleryl Coenzyme A [mitochondria] → 3-Hydroxyisovaleryl Coenzyme A [cytosol]
   Genes: DBI

511. Transport of 3-Hydroxyisovalerylcoa from Mitochondria into the Cytosol (reversible)
   3-Hydroxyisovaleryl Coenzyme A [cytosol] → 3-Hydroxyisovaleryl Coenzyme A [mitochondria]
   Genes: DBI

512. (3-Hydroxyisovalerylcoa->3-Hydroxyisovalerylcarnitine) (arm)
   L-carnitine + 3-Hydroxyisovaleryl Coenzyme A → pmet_FAOXC5OHc  (cytosol)
   Genes: CPT1A or CPT1C or CPT1B

513. Transport of (S)-3-Hydroxyoctadecanoyl Coenzyme A from Mitochondria into the Cytosol
   (S)-3-Hydroxyoctadecanoyl Coenzyme A [mitochondria] → (S)-3-Hydroxyoctadecanoyl Coenzyme A [cytosol]
   Genes: DBI

514. Transport of (S)-3-Hydroxyoctadecanoyl Coenzyme A from Mitochondria into the Cytosol (reversible)
   (S)-3-Hydroxyoctadecanoyl Coenzyme A [cytosol] → (S)-3-Hydroxyoctadecanoyl Coenzyme A [mitochondria]
   Genes: DBI

515. Production of 3-Hydroxyoctadecanoylcarnitine (arm)
   L-carnitine + (S)-3-Hydroxyoctadecanoyl Coenzyme A → pmet_C18OHc  (cytosol)
   Genes: CPT1A or CPT1C or CPT1B

516. Transport of 3-Hydroxyoctadecenoylcoa from Mitochondria into the Cytosol
   3-Hydroxyoctadecenoyl Coenzyme A [mitochondria] → 3-Hydroxyoctadecenoyl Coenzyme A [cytosol]
   Genes: DBI

517. Transport of 3-Hydroxyoctadecenoylcoa from Mitochondria into the Cytosol (reversible)
   3-Hydroxyoctadecenoyl Coenzyme A [cytosol] → 3-Hydroxyoctadecenoyl Coenzyme A [mitochondria]
   Genes: DBI

518. Production of 3-Hydroxyoctadecenoylcarnitinec (arm)
   L-carnitine + 3-Hydroxyoctadecenoyl Coenzyme A → pmet_C181OHc  (cytosol)
   Genes: CPT1A or CPT1C or CPT1B

519. Transport of (S)-3-Hydroxytetradecanoyl Coenzyme A from Mitochondria into the Cytosol
   (S)-3-hydroxytetradecanoyl-CoA [mitochondria] → (S)-3-hydroxytetradecanoyl-CoA [cytosol]
   Genes: DBI

520. Transport of (S)-3-Hydroxytetradecanoyl Coenzyme A from Mitochondria into the Cytosol (reversible)
   (S)-3-hydroxytetradecanoyl-CoA [cytosol] → (S)-3-hydroxytetradecanoyl-CoA [mitochondria]
   Genes: DBI

521. Production of 3-Hydroxytetradecanoylcarnitine (arm)
   L-carnitine + (S)-3-hydroxytetradecanoyl-CoA → pmet_C14OHc  (cytosol)
   Genes: CPT1A or CPT1C or CPT1B

522. Transport of 3-Hydroxyoctadecadienoyl Coenzyme A from Mitochondria into Cytosol
   3-Hydroxyoctadecadienoyl Coenzyme A [mitochondria] → 3-Hydroxyoctadecadienoyl Coenzyme A [cytosol]
   Genes: DBI

523. Transport of 3-Hydroxyoctadecadienoyl Coenzyme A from Mitochondria into Cytosol (reversible)
   3-Hydroxyoctadecadienoyl Coenzyme A [cytosol] → 3-Hydroxyoctadecadienoyl Coenzyme A [mitochondria]
   Genes: DBI

524. Production of 3-Hydroxyoctadecadienoylcarnitine (arm)
   L-carnitine + 3-Hydroxyoctadecadienoyl Coenzyme A → pmet_C182OHc  (cytosol)
   Genes: CPT1A or CPT1C or CPT1B

525. Transport of W-Hydroxydecanoic Acid by Diffusion
   W-Hydroxydecanoicacid [endoplasmic reticulum] → W-Hydroxydecanoicacid [cytosol]

526. Transport of W-Hydroxydecanoic Acid by Diffusion (reversible)
   W-Hydroxydecanoicacid [cytosol] → W-Hydroxydecanoicacid [endoplasmic reticulum]

527. Fatty Acid Omega Oxidation (W-Ohmc10->Dc10) (arm)
   H2O + 2 NAD+ + W-Hydroxydecanoicacid → pmet_FAOXOHMC10DC10c  (cytosol)
   Genes: ALDH3A2 or ADH5

528. Transport of W-Hydroxydocosanoic Acid by Diffusion
   W-Hydroxydocosanoicacid [endoplasmic reticulum] → W-Hydroxydocosanoicacid [cytosol]

529. Transport of W-Hydroxydocosanoic Acid by Diffusion (reversible)
   W-Hydroxydocosanoicacid [cytosol] → W-Hydroxydocosanoicacid [endoplasmic reticulum]

530. Fatty Acid Omega Oxidation (W-Ohc22->C22Dc) (arm)
   H2O + 2 NAD+ + W-Hydroxydocosanoicacid → pmet_FAOXOHC22C22DCc  (cytosol)
   Genes: ALDH3A2 or ADH5

531. Carnitine O-Palmitoyltransferase (arm)
   (2E)-octadecenoyl-CoA + L-carnitine → pmet_ELAIDCPT1  (cytosol)
   Genes: CPT1A or CPT1C or CPT1B

532. Fatty-Acyl-Acp Hydrolase (No1)
   dodecanoyl-[ACP] [cytosol] + H2O [cytosol] + 7.80275e-06 prot_Q9NV23 [extracellular] → [ACP] [cytosol] + H+ [cytosol] + lauric acid [cytosol]
   Genes: OLAH

533. Fatty-Acyl-Acp Hydrolase (reversible) (No1)
   [ACP] [cytosol] + H+ [cytosol] + lauric acid [cytosol] + 7.80275e-06 prot_Q9NV23 [extracellular] → dodecanoyl-[ACP] [cytosol] + H2O [cytosol]
   Genes: OLAH

534. Fatty-Acyl-Acp Hydrolase (reversible) (No1)
   [ACP] [cytosol] + H+ [cytosol] + myristic acid [cytosol] + 7.80275e-06 prot_Q9NV23 [extracellular] → H2O [cytosol] + tetradecanoyl-[ACP] [cytosol]
   Genes: OLAH

535. Fatty-Acyl-Acp Hydrolase (No1)
   H2O [cytosol] + tetradecanoyl-[ACP] [cytosol] + 7.80275e-06 prot_Q9NV23 [extracellular] → [ACP] [cytosol] + H+ [cytosol] + myristic acid [cytosol]
   Genes: OLAH

536. Fatty-Acid- Coenzyme A Ligase (No1)
   ATP [cytosol] + CoA [cytosol] + elaidate [cytosol] + 0.00957854 prot_P33121 [extracellular] → (2E)-octadecenoyl-CoA [cytosol] + AMP [cytosol] + PPi [cytosol]
   Genes: ACSL1

537. Fatty-Acid- Coenzyme A Ligase (reversible) (No1)
   (2E)-octadecenoyl-CoA [cytosol] + AMP [cytosol] + PPi [cytosol] + 0.000231481 prot_P33121 [extracellular] → ATP [cytosol] + CoA [cytosol] + elaidate [cytosol]
   Genes: ACSL1

538. Fatty-Acid- Coenzyme A Ligase (No1)
   ATP [cytosol] + CoA [cytosol] + linolenate [cytosol] + 0.00957854 prot_P33121 [extracellular] → AMP [cytosol] + linolenoyl-CoA [cytosol] + PPi [cytosol]
   Genes: ACSL1

539. Carnitine O-Palmitoyltransferase (arm)
   L-carnitine + linolenoyl-CoA → pmet_LNLNCACPT1  (cytosol)
   Genes: CPT1A or CPT1C or CPT1B

540. Fatty-Acid- Coenzyme A Ligase (reversible) (No1)
   AMP [cytosol] + linolenoyl-CoA [cytosol] + PPi [cytosol] + 0.000231481 prot_P33121 [extracellular] → ATP [cytosol] + CoA [cytosol] + linolenate [cytosol]
   Genes: ACSL1

541. Fatty-Acid- Coenzyme A Ligase (No1)
   ATP [cytosol] + CoA [cytosol] + Phytanate [cytosol] + 0.00957854 prot_O14975 [extracellular] → AMP [cytosol] + phytanoyl-CoA [cytosol] + PPi [cytosol]
   Genes: SLC27A2

542. Fatty-Acid- Coenzyme A Ligase (reversible) (No1)
   AMP [cytosol] + phytanoyl-CoA [cytosol] + PPi [cytosol] + 0.000231481 prot_O14975 [extracellular] → ATP [cytosol] + CoA [cytosol] + Phytanate [cytosol]
   Genes: SLC27A2

543. Fatty-Acid- Coenzyme A Ligase (N-C26:0) (No1)
   ATP [cytosol] + cerotic acid [cytosol] + CoA [cytosol] + 0.00957854 prot_P33121 [extracellular] → AMP [cytosol] + hexacosanoyl-CoA [cytosol] + PPi [cytosol]
   Genes: ACSL1

544. Carnitine O-Palmitoyltransferase (arm)
   hexacosanoyl-CoA + L-carnitine → pmet_HEXCCPT1  (cytosol)
   Genes: CPT1A or CPT1C or CPT1B

545. Fatty-Acid- Coenzyme A Ligase (N-C26:0) (reversible) (No1)
   AMP [cytosol] + hexacosanoyl-CoA [cytosol] + PPi [cytosol] + 0.000231481 prot_P33121 [extracellular] → ATP [cytosol] + cerotic acid [cytosol] + CoA [cytosol]
   Genes: ACSL1

546. Beta Oxidation of Long Chain Fatty Acid (arm)
   CoA + H2O + NAD+ + O2 + (7Z,10Z,13Z,16Z)-docosatetraenoyl-CoA → pmet_FAOXC2242046x  (peroxisome)
   Genes: ACAA1 or EHHADH or HSD17B4 or ACOX1

547. Peroxisomal Acyl Coenzyme A Thioesterase (No1)
   H2O [peroxisome] + phytanoyl-CoA [peroxisome] + 8.41751e-07 prot_P49753 [extracellular] → CoA [peroxisome] + H+ [peroxisome] + Phytanate [peroxisome]
   Genes: ACOT2

548. Fatty Acid Activation (C16Br), Peroxisomal (No1)
   ATP [peroxisome] + CoA [peroxisome] + Phytanate [peroxisome] + 0.00957854 prot_O14975 [extracellular] → AMP [peroxisome] + phytanoyl-CoA [peroxisome] + PPi [peroxisome]
   Genes: SLC27A2

549. Alpha-Methylacyl Coenzyme A Racemase (No1)
   25(S)THCA-CoA [mitochondria] + 4.56121e-06 prot_Q9UHK6 [extracellular] → 25(R)THCA-CoA [mitochondria]
   Genes: AMACR

550. Alpha-Methylacyl Coenzyme A Racemase (reversible) (No1)
   25(R)THCA-CoA [mitochondria] + 4.56121e-06 prot_Q9UHK6 [extracellular] → 25(S)THCA-CoA [mitochondria]
   Genes: AMACR

551. Alpha-Methylacyl Coenzyme A Racemase (No1)
   25(S)THCA-CoA [peroxisome] + 4.56121e-06 prot_Q9UHK6 [extracellular] → 25(R)THCA-CoA [peroxisome]
   Genes: AMACR

552. Alpha-Methylacyl Coenzyme A Racemase (reversible) (No1)
   25(R)THCA-CoA [peroxisome] + 4.56121e-06 prot_Q9UHK6 [extracellular] → 25(S)THCA-CoA [peroxisome]
   Genes: AMACR

553. Acetyl Coenzyme A C-Acyltransferase (No1)
   3-oxo-(6Z,9Z,12Z)-octadecatrienoyl-CoA [peroxisome] + CoA [peroxisome] + 1.87688e-05 prot_P09110 [extracellular] → (4Z,7Z,10Z)-hexadecatrienoyl-CoA [peroxisome] + acetyl-CoA [peroxisome]
   Genes: ACAA1

554. Acetyl Coenzyme A C-Acyltransferase (reversible) (No1)
   (4Z,7Z,10Z)-hexadecatrienoyl-CoA [peroxisome] + acetyl-CoA [peroxisome] + 0.000198413 prot_P09110 [extracellular] → 3-oxo-(6Z,9Z,12Z)-octadecatrienoyl-CoA [peroxisome] + CoA [peroxisome]
   Genes: ACAA1

555. Acetyl Coenzyme A C-Acyltransferase (reversible) (No1)
   acetyl-CoA [peroxisome] + (7Z,10Z,13Z,16Z)-docosatetraenoyl-CoA [peroxisome] + 0.000198413 prot_P09110 [extracellular] → 3-oxo-all-cis-6,9,12,15,18-tetracosapentaenoyl-CoA [peroxisome] + CoA [peroxisome] + 2 H+ [peroxisome]
   Genes: ACAA1

556. Acetyl Coenzyme A C-Acyltransferase (No1)
   3-oxo-all-cis-6,9,12,15,18-tetracosapentaenoyl-CoA [peroxisome] + CoA [peroxisome] + 2 H+ [peroxisome] + 1.87688e-05 prot_P09110 [extracellular] → acetyl-CoA [peroxisome] + (7Z,10Z,13Z,16Z)-docosatetraenoyl-CoA [peroxisome]
   Genes: ACAA1

557. RE3000M (No1)
   (3E,5Z,8Z)-Tetradecatrienoyl Coenzyme A [mitochondria] + 5.68053e-08 prot_Q13011 [extracellular] → Trans-2-Cis,Cis-4,8-Tetradecatrienoyl Coenzyme A [mitochondria]
   Genes: ECH1

558. 2,4-Dienoyl Coenzyme A Reductase (NADPH) (No1)
   H+ [mitochondria] + NADPH [mitochondria] + Trans-2-Cis,Cis-4,8-Tetradecatrienoyl Coenzyme A [mitochondria] + 2.92398e-05 prot_Q16698 [extracellular] → NADP+ [mitochondria] + Trans-3-Cis-8-Tetradecadienoyl Coenzyme A [mitochondria]
   Genes: DECR1

559. 2,4-Dienoyl Coenzyme A Reductase (NADPH) (reversible) (No1)
   NADP+ [mitochondria] + Trans-3-Cis-8-Tetradecadienoyl Coenzyme A [mitochondria] + 6.40937e-05 prot_Q16698 [extracellular] → H+ [mitochondria] + NADPH [mitochondria] + Trans-2-Cis,Cis-4,8-Tetradecatrienoyl Coenzyme A [mitochondria]
   Genes: DECR1

560. RE3000M (reversible) (No1)
   Trans-2-Cis,Cis-4,8-Tetradecatrienoyl Coenzyme A [mitochondria] + 5.68053e-08 prot_Q13011 [extracellular] → (3E,5Z,8Z)-Tetradecatrienoyl Coenzyme A [mitochondria]
   Genes: ECH1

561. Dodecenoyl Coenzyme A Isomerase (reversible) (arm)
   (3E,5Z,8Z)-Tetradecatrienoyl Coenzyme A → pmet_RE2999M_REV  (mitochondria)
   Genes: EHHADH or ECI1 or ECI2

562. Dodecenoyl Coenzyme A Isomerase (reversible) (arm)
   Trans-3-Cis-8-Tetradecadienoyl Coenzyme A → pmet_RE3003M_REV  (mitochondria)
   Genes: EHHADH or ECI1 or ECI2

563. Phytanate- Coenzyme A Ligase (No1)
   ATP [peroxisome] + CoA [peroxisome] + phytanic acid [peroxisome] + 0.00957854 prot_O14975 [extracellular] → AMP [peroxisome] + PPi [peroxisome] + 3(S)-Phytanoyl Coenzyme A [peroxisome]
   Genes: SLC27A2

564. Phytanate- Coenzyme A Ligase (reversible) (No1)
   AMP [peroxisome] + PPi [peroxisome] + 3(S)-Phytanoyl Coenzyme A [peroxisome] + 0.000231481 prot_O14975 [extracellular] → ATP [peroxisome] + CoA [peroxisome] + phytanic acid [peroxisome]
   Genes: SLC27A2

565. Alpha-Methylacyl Coenzyme A Racemase (No1)
   (2S,6R,10R)-trimethyl-hendecanoyl-CoA [peroxisome] + 4.56121e-06 prot_Q9UHK6 [extracellular] → (2R,6R,10R)-trimethyl-hendecanoyl-CoA [peroxisome]
   Genes: AMACR

566. Alpha-Methylacyl Coenzyme A Racemase (reversible) (No1)
   (2R,6R,10R)-trimethyl-hendecanoyl-CoA [peroxisome] + 4.56121e-06 prot_Q9UHK6 [extracellular] → (2S,6R,10R)-trimethyl-hendecanoyl-CoA [peroxisome]
   Genes: AMACR

567. RE3106R (No1)
   H+ [endoplasmic reticulum] + NADPH [endoplasmic reticulum] + eicosa-(2E,8Z,11Z,14Z,17Z)-pentaenoyl-CoA [endoplasmic reticulum] + 3.80518e-06 prot_Q9BW60 [extracellular] → (8Z,11Z,14Z,17Z)-eicosatetraenoyl-CoA [endoplasmic reticulum] + NADP+ [endoplasmic reticulum]
   Genes: ELOVL1

568. RE3170R (arm)
   (8Z,11Z,14Z,17Z)-eicosatetraenoyl-CoA + H+ + malonyl-CoA → pmet_RE3170R  (endoplasmic reticulum)
   Genes: ELOVL5 or ELOVL1 or ELOVL6 or ELOVL2

569. RE3106R (reversible) (No1)
   (8Z,11Z,14Z,17Z)-eicosatetraenoyl-CoA [endoplasmic reticulum] + NADP+ [endoplasmic reticulum] + 1.41723e-07 prot_Q9BW60 [extracellular] → H+ [endoplasmic reticulum] + NADPH [endoplasmic reticulum] + eicosa-(2E,8Z,11Z,14Z,17Z)-pentaenoyl-CoA [endoplasmic reticulum]
   Genes: ELOVL1

570. RE3113R (reversible) (No1)
   H2O [endoplasmic reticulum] + eicosa-(2E,8Z,11Z,14Z,17Z)-pentaenoyl-CoA [endoplasmic reticulum] + 1.41723e-07 prot_Q9BW60 [extracellular] → 3(S)-hydroxy-all-cis-8,11,14,17-eicosatetraenoyl-CoA [endoplasmic reticulum]
   Genes: ELOVL1

571. RE3113R (No1)
   3(S)-hydroxy-all-cis-8,11,14,17-eicosatetraenoyl-CoA [endoplasmic reticulum] + 1.41723e-07 prot_Q9BW60 [extracellular] → H2O [endoplasmic reticulum] + eicosa-(2E,8Z,11Z,14Z,17Z)-pentaenoyl-CoA [endoplasmic reticulum]
   Genes: ELOVL1

572. RE3112R (reversible) (No1)
   NADP+ [endoplasmic reticulum] + 3(S)-hydroxy-all-cis-8,11,14,17-eicosatetraenoyl-CoA [endoplasmic reticulum] + 1.41723e-07 prot_Q9BW60 [extracellular] → H+ [endoplasmic reticulum] + NADPH [endoplasmic reticulum] + 3-keto-eicosa-8,11,14,17-all-cis-tetraenoyl-CoA [endoplasmic reticulum]
   Genes: ELOVL1

573. RE3112R (No1)
   H+ [endoplasmic reticulum] + NADPH [endoplasmic reticulum] + 3-keto-eicosa-8,11,14,17-all-cis-tetraenoyl-CoA [endoplasmic reticulum] + 3.80518e-06 prot_Q9BW60 [extracellular] → NADP+ [endoplasmic reticulum] + 3(S)-hydroxy-all-cis-8,11,14,17-eicosatetraenoyl-CoA [endoplasmic reticulum]
   Genes: ELOVL1

574. RE3119R (No1)
   H+ [endoplasmic reticulum] + NADPH [endoplasmic reticulum] + 2-trans-7,10,13,16,19-all-cis-docosahexaenoyl-CoA [endoplasmic reticulum] + 3.80518e-06 prot_Q9BW60 [extracellular] → (7Z,10Z,13Z,16Z,19Z)-docosapentaenoyl-CoA [endoplasmic reticulum] + NADP+ [endoplasmic reticulum]
   Genes: ELOVL1

575. RE3119R (reversible) (No1)
   (7Z,10Z,13Z,16Z,19Z)-docosapentaenoyl-CoA [endoplasmic reticulum] + NADP+ [endoplasmic reticulum] + 1.41723e-07 prot_Q9BW60 [extracellular] → H+ [endoplasmic reticulum] + NADPH [endoplasmic reticulum] + 2-trans-7,10,13,16,19-all-cis-docosahexaenoyl-CoA [endoplasmic reticulum]
   Genes: ELOVL1

576. RE3122R (reversible) (No1)
   H2O [endoplasmic reticulum] + 2-trans-7,10,13,16,19-all-cis-docosahexaenoyl-CoA [endoplasmic reticulum] + 1.41723e-07 prot_Q9BW60 [extracellular] → 3(S)-hydroxy-docosa-7,10,13,16,19-all-cis-pentaenoyl-CoA [endoplasmic reticulum]
   Genes: ELOVL1

577. RE3122R (No1)
   3(S)-hydroxy-docosa-7,10,13,16,19-all-cis-pentaenoyl-CoA [endoplasmic reticulum] + 1.41723e-07 prot_Q9BW60 [extracellular] → H2O [endoplasmic reticulum] + 2-trans-7,10,13,16,19-all-cis-docosahexaenoyl-CoA [endoplasmic reticulum]
   Genes: ELOVL1

578. RE3121R (reversible) (No1)
   NADP+ [endoplasmic reticulum] + 3(S)-hydroxy-docosa-7,10,13,16,19-all-cis-pentaenoyl-CoA [endoplasmic reticulum] + 1.41723e-07 prot_Q9BW60 [extracellular] → H+ [endoplasmic reticulum] + NADPH [endoplasmic reticulum] + 3-oxo-docosa-7,10,13,16,19-all-cis-pentaenoyl-CoA [endoplasmic reticulum]
   Genes: ELOVL1

579. RE3121R (No1)
   H+ [endoplasmic reticulum] + NADPH [endoplasmic reticulum] + 3-oxo-docosa-7,10,13,16,19-all-cis-pentaenoyl-CoA [endoplasmic reticulum] + 3.80518e-06 prot_Q9BW60 [extracellular] → NADP+ [endoplasmic reticulum] + 3(S)-hydroxy-docosa-7,10,13,16,19-all-cis-pentaenoyl-CoA [endoplasmic reticulum]
   Genes: ELOVL1

580. RE3147R (No1)
   (4Z,7Z,10Z,13Z,16Z,19Z)-docosahexaenoyl-CoA [endoplasmic reticulum] + 3 H+ [endoplasmic reticulum] + NADPH [endoplasmic reticulum] + 3.80518e-06 prot_Q9BW60 [extracellular] → (7Z,10Z,13Z,16Z)-docosatetraenoyl-CoA [endoplasmic reticulum] + NADP+ [endoplasmic reticulum]
   Genes: ELOVL1

581. RE3147R (reversible) (No1)
   (7Z,10Z,13Z,16Z)-docosatetraenoyl-CoA [endoplasmic reticulum] + NADP+ [endoplasmic reticulum] + 1.41723e-07 prot_Q9BW60 [extracellular] → (4Z,7Z,10Z,13Z,16Z,19Z)-docosahexaenoyl-CoA [endoplasmic reticulum] + 3 H+ [endoplasmic reticulum] + NADPH [endoplasmic reticulum]
   Genes: ELOVL1

582. RE3162R (No1)
   H+ [endoplasmic reticulum] + NADPH [endoplasmic reticulum] + 3-oxoeicosa-cis,cis-11,14-dienoyl-CoA [endoplasmic reticulum] + 3.80518e-06 prot_Q9BW60 [extracellular] → NADP+ [endoplasmic reticulum] + (3S)-hydroxy-eicosa-cis,cis-11,14-dienoyl-CoA [endoplasmic reticulum]
   Genes: ELOVL1

583. RE3163R (No1)
   (3S)-hydroxy-eicosa-cis,cis-11,14-dienoyl-CoA [endoplasmic reticulum] + 1.41723e-07 prot_Q9BW60 [extracellular] → H2O [endoplasmic reticulum] + trans,cis,cis-2,11,14-eicosatrienoyl-CoA [endoplasmic reticulum]
   Genes: ELOVL1

584. RE3164R (No1)
   H+ [endoplasmic reticulum] + NADPH [endoplasmic reticulum] + trans,cis,cis-2,11,14-eicosatrienoyl-CoA [endoplasmic reticulum] + 3.80518e-06 prot_Q9BW60 [extracellular] → (11Z,14Z)-eicosadienoyl-CoA [endoplasmic reticulum] + NADP+ [endoplasmic reticulum]
   Genes: ELOVL1

585. RE3164R (reversible) (No1)
   (11Z,14Z)-eicosadienoyl-CoA [endoplasmic reticulum] + NADP+ [endoplasmic reticulum] + 1.41723e-07 prot_Q9BW60 [extracellular] → H+ [endoplasmic reticulum] + NADPH [endoplasmic reticulum] + trans,cis,cis-2,11,14-eicosatrienoyl-CoA [endoplasmic reticulum]
   Genes: ELOVL1

586. RE3163R (reversible) (No1)
   H2O [endoplasmic reticulum] + trans,cis,cis-2,11,14-eicosatrienoyl-CoA [endoplasmic reticulum] + 1.41723e-07 prot_Q9BW60 [extracellular] → (3S)-hydroxy-eicosa-cis,cis-11,14-dienoyl-CoA [endoplasmic reticulum]
   Genes: ELOVL1

587. RE3162R (reversible) (No1)
   NADP+ [endoplasmic reticulum] + (3S)-hydroxy-eicosa-cis,cis-11,14-dienoyl-CoA [endoplasmic reticulum] + 1.41723e-07 prot_Q9BW60 [extracellular] → H+ [endoplasmic reticulum] + NADPH [endoplasmic reticulum] + 3-oxoeicosa-cis,cis-11,14-dienoyl-CoA [endoplasmic reticulum]
   Genes: ELOVL1

588. RE3166R (No1)
   H+ [endoplasmic reticulum] + NADPH [endoplasmic reticulum] + 3-oxo-docosa-cis,cis,cis-10,13,16-trienoyl-CoA [endoplasmic reticulum] + 3.80518e-06 prot_Q9BW60 [extracellular] → NADP+ [endoplasmic reticulum] + 3(S)-hydroxy-10,13,16-all-cis-docosatrienoyl-CoA [endoplasmic reticulum]
   Genes: ELOVL1

589. RE3167R (No1)
   3(S)-hydroxy-10,13,16-all-cis-docosatrienoyl-CoA [endoplasmic reticulum] + 1.41723e-07 prot_Q9BW60 [extracellular] → H2O [endoplasmic reticulum] + trans,cis,cis,cis-2,10,13,16-docosatetraenoyl-CoA [endoplasmic reticulum]
   Genes: ELOVL1

590. RE3168R (No1)
   H+ [endoplasmic reticulum] + NADPH [endoplasmic reticulum] + trans,cis,cis,cis-2,10,13,16-docosatetraenoyl-CoA [endoplasmic reticulum] + 3.80518e-06 prot_Q9BW60 [extracellular] → 10,13,16-docosatrienoyl-CoA [endoplasmic reticulum] + NADP+ [endoplasmic reticulum]
   Genes: ELOVL1

591. RE3168R (reversible) (No1)
   10,13,16-docosatrienoyl-CoA [endoplasmic reticulum] + NADP+ [endoplasmic reticulum] + 1.41723e-07 prot_Q9BW60 [extracellular] → H+ [endoplasmic reticulum] + NADPH [endoplasmic reticulum] + trans,cis,cis,cis-2,10,13,16-docosatetraenoyl-CoA [endoplasmic reticulum]
   Genes: ELOVL1

592. RE3167R (reversible) (No1)
   H2O [endoplasmic reticulum] + trans,cis,cis,cis-2,10,13,16-docosatetraenoyl-CoA [endoplasmic reticulum] + 1.41723e-07 prot_Q9BW60 [extracellular] → 3(S)-hydroxy-10,13,16-all-cis-docosatrienoyl-CoA [endoplasmic reticulum]
   Genes: ELOVL1

593. RE3166R (reversible) (No1)
   NADP+ [endoplasmic reticulum] + 3(S)-hydroxy-10,13,16-all-cis-docosatrienoyl-CoA [endoplasmic reticulum] + 1.41723e-07 prot_Q9BW60 [extracellular] → H+ [endoplasmic reticulum] + NADPH [endoplasmic reticulum] + 3-oxo-docosa-cis,cis,cis-10,13,16-trienoyl-CoA [endoplasmic reticulum]
   Genes: ELOVL1

594. RE3169R (No1)
   H+ [endoplasmic reticulum] + NADPH [endoplasmic reticulum] + trans,cis,cis,cis,cis-2,10,13,16,19-docosapentaenoyl-CoA [endoplasmic reticulum] + 3.80518e-06 prot_Q9BW60 [extracellular] → 10,13,16,19-docosatetraenoyl-CoA [endoplasmic reticulum] + NADP+ [endoplasmic reticulum]
   Genes: ELOVL1

595. RE3174R (arm)
   10,13,16,19-docosatetraenoyl-CoA + H+ + malonyl-CoA → pmet_RE3174R  (endoplasmic reticulum)
   Genes: ELOVL5 or ELOVL1 or ELOVL6 or ELOVL2

596. RE3169R (reversible) (No1)
   10,13,16,19-docosatetraenoyl-CoA [endoplasmic reticulum] + NADP+ [endoplasmic reticulum] + 1.41723e-07 prot_Q9BW60 [extracellular] → H+ [endoplasmic reticulum] + NADPH [endoplasmic reticulum] + trans,cis,cis,cis,cis-2,10,13,16,19-docosapentaenoyl-CoA [endoplasmic reticulum]
   Genes: ELOVL1

597. RE3172R (reversible) (No1)
   H2O [endoplasmic reticulum] + trans,cis,cis,cis,cis-2,10,13,16,19-docosapentaenoyl-CoA [endoplasmic reticulum] + 1.41723e-07 prot_Q9BW60 [extracellular] → 3(S)-hydroxy-docosa-10,13,16,19-all-cis-tetraenoyl-CoA [endoplasmic reticulum]
   Genes: ELOVL1

598. RE3172R (No1)
   3(S)-hydroxy-docosa-10,13,16,19-all-cis-tetraenoyl-CoA [endoplasmic reticulum] + 1.41723e-07 prot_Q9BW60 [extracellular] → H2O [endoplasmic reticulum] + trans,cis,cis,cis,cis-2,10,13,16,19-docosapentaenoyl-CoA [endoplasmic reticulum]
   Genes: ELOVL1

599. RE3171R (reversible) (No1)
   NADP+ [endoplasmic reticulum] + 3(S)-hydroxy-docosa-10,13,16,19-all-cis-tetraenoyl-CoA [endoplasmic reticulum] + 1.41723e-07 prot_Q9BW60 [extracellular] → H+ [endoplasmic reticulum] + NADPH [endoplasmic reticulum] + 3-oxo-docosa-10,13,16,19-all-cis-tetraenoyl-CoA [endoplasmic reticulum]
   Genes: ELOVL1

600. RE3171R (No1)
   H+ [endoplasmic reticulum] + NADPH [endoplasmic reticulum] + 3-oxo-docosa-10,13,16,19-all-cis-tetraenoyl-CoA [endoplasmic reticulum] + 3.80518e-06 prot_Q9BW60 [extracellular] → NADP+ [endoplasmic reticulum] + 3(S)-hydroxy-docosa-10,13,16,19-all-cis-tetraenoyl-CoA [endoplasmic reticulum]
   Genes: ELOVL1

601. RE3173R (No1)
   H+ [endoplasmic reticulum] + NADPH [endoplasmic reticulum] + trans,cis,cis,cis,cis-2,12,15,18,21-tetracosapentaenoyl-CoA [endoplasmic reticulum] + 3.80518e-06 prot_Q9BW60 [extracellular] → 12,15,18,21-tetracosatetraenoyl-CoA [endoplasmic reticulum] + NADP+ [endoplasmic reticulum]
   Genes: ELOVL1

602. RE3173R (reversible) (No1)
   12,15,18,21-tetracosatetraenoyl-CoA [endoplasmic reticulum] + NADP+ [endoplasmic reticulum] + 1.41723e-07 prot_Q9BW60 [extracellular] → H+ [endoplasmic reticulum] + NADPH [endoplasmic reticulum] + trans,cis,cis,cis,cis-2,12,15,18,21-tetracosapentaenoyl-CoA [endoplasmic reticulum]
   Genes: ELOVL1

603. RE3176R (reversible) (No1)
   H2O [endoplasmic reticulum] + trans,cis,cis,cis,cis-2,12,15,18,21-tetracosapentaenoyl-CoA [endoplasmic reticulum] + 1.41723e-07 prot_Q9BW60 [extracellular] → 3(S)-hydroxy-tetracosa-12,15,18,21-all-cis-tetraenoyl-CoA [endoplasmic reticulum]
   Genes: ELOVL1

604. RE3176R (No1)
   3(S)-hydroxy-tetracosa-12,15,18,21-all-cis-tetraenoyl-CoA [endoplasmic reticulum] + 1.41723e-07 prot_Q9BW60 [extracellular] → H2O [endoplasmic reticulum] + trans,cis,cis,cis,cis-2,12,15,18,21-tetracosapentaenoyl-CoA [endoplasmic reticulum]
   Genes: ELOVL1

605. RE3175R (reversible) (No1)
   NADP+ [endoplasmic reticulum] + 3(S)-hydroxy-tetracosa-12,15,18,21-all-cis-tetraenoyl-CoA [endoplasmic reticulum] + 1.41723e-07 prot_Q9BW60 [extracellular] → H+ [endoplasmic reticulum] + NADPH [endoplasmic reticulum] + 3-oxo-tetracosa-12,15,18,21-all-cis-tetraenoyl-CoA [endoplasmic reticulum]
   Genes: ELOVL1

606. RE3175R (No1)
   H+ [endoplasmic reticulum] + NADPH [endoplasmic reticulum] + 3-oxo-tetracosa-12,15,18,21-all-cis-tetraenoyl-CoA [endoplasmic reticulum] + 3.80518e-06 prot_Q9BW60 [extracellular] → NADP+ [endoplasmic reticulum] + 3(S)-hydroxy-tetracosa-12,15,18,21-all-cis-tetraenoyl-CoA [endoplasmic reticulum]
   Genes: ELOVL1

607. Alpha-Methylacyl Coenzyme A Racemase (No1)
   2(S),6-dimethyl-heptanoyl-CoA [mitochondria] + 4.56121e-06 prot_Q9UHK6 [extracellular] → 2(R),6-dimethyl-heptanoyl-CoA [mitochondria]
   Genes: AMACR

608. Alpha-Methylacyl Coenzyme A Racemase (reversible) (No1)
   2(R),6-dimethyl-heptanoyl-CoA [mitochondria] + 4.56121e-06 prot_Q9UHK6 [extracellular] → 2(S),6-dimethyl-heptanoyl-CoA [mitochondria]
   Genes: AMACR

Subsystem: Fatty acid oxidation